One subsystem of Arabidopsis_lyrata_SEED_model (dengxiao01/model_contorl), a genome-scale metabolic model of Arabidopsis lyrata: 4 reactions.
The model file names no subsystems; reactions are grouped by the subsystem or pathway that their identifiers have in BiGG, VMH, KEGG or MetaCyc, so a group may be only a fragment of its pathway.

reaction | equation | compartment | EC | gene rule | PMID
L-alanine transport via diffusion (extracellular to periplasm) | L-Alanine [stroma_0] ⇌ L-Alanine [cytosol_0] | several | - | unknown gene | -
L-aspartate transport via diffusion (extracellular to periplasm) | L-Aspartate [stroma_0] ⇌ L-Aspartate [cytosol_0] | several | - | unknown gene | -
L-aspartate transport via diffusion (extracellular to periplasm) | L-Aspartate [mitochondria_0] ⇌ L-Aspartate [cytosol_0] | several | - | unknown gene | -
L-aspartate transport via diffusion (extracellular to periplasm) | L-Aspartate [peroxisome_0] ⇌ L-Aspartate [cytosol_0] | several | - | unknown gene | -

Subsystem: C4 photosynthetic carbon assimilation cycle, NAD-ME type